iNX1344_original (zoey-rw/soil_microbe_GEMs): Pentose and glucuronate interconversions
Organism: an organism or community that the file does not name
16 reactions and 20 genes.

reaction | equation | compartment | EC | gene rule | PMID
Rnxatu0819 | M00008 + M00228 => M00002 + M00304 | cytosol | - | Atu4482 | -
Rnxatu0824 | M00079 + M00004 + M00304 => M00003 + M00367 | cytosol | - | Atu4318 | -
Rnxatu0825 | M00304 => M00178 | cytosol | - | Atu4483 or Atu0404 | -
Rnxatu0820 | M00008 + M00196 => M00002 + M00303 | cytosol | - | Atu4453 | -
Rnxatu0832 | M00079 + M00004 + M00303 => M00003 + M00446 | cytosol | - | Atu4323 or Atu4323 | -
Rnxatu0821 | M00778 => M00001 + M01030 | cytosol | - | Atu2736 or Atu3219 or Atu3971 | - Closed in the default model.
Rnxatu0827 | M00001 + M00647 => M00131 + M00443 | cytosol | - | Atu3128 | - Closed in the default model.
Rnxatu0828 | M00001 + M00443 => M00326 | cytosol | - | Atu3129 and Atu4560 | - Closed in the default model.
Rnxatu0830 | M00001 + M02276 => M01577 | cytosol | - | Atu2736 | -
Rnxatu0822 | M00510 => M00001 + M00620 | cytosol | - | Atu2736 or Atu3219 or Atu3971 | - Closed in the default model.
Rnxatu0823 | M00764 => M00476 | cytosol | - | Atu3484 | -
Rnxatu0826 | M00228 => M00942 | cytosol | - | Atu2156 | -
Rnxatu0829: UTP:1-phospho-alpha-D-glucuronate uridylyltransferase | M02587 + M00074 => M00013 + M00165 | cytosol | - | Atu4797 | - Closed in the default model.
Rnxatu0831 | M00483 => M00001 + M00201 | cytosol | - | Atu4625 or Atu3529 or Atu3257 | - Closed in the default model.
Rnxatu0833 | M00079 + M00008 + M02587 => M00002 + M00188 | cytosol | - | Atu4453 or Atu4324 | -
Rnxatu0834 | M00079 + M00004 + M00520 => M00003 + M00728 | cytosol | - | Atu2813 | -

Genes: Atu4482, Atu4453, Atu2736, Atu3219, Atu3971, Atu3484, Atu4318, Atu4483, Atu0404, Atu2156, Atu3128, Atu3129, Atu4560, Atu4797, Atu4625, Atu3529, Atu3257, Atu4323, Atu4324, Atu2813